One subsystem of FNEF8-bin_6_1 (celawson87/reverseEcology), a genome-scale metabolic model of an organism or community that the file does not name: 4 reactions and 4 genes.
The model file names no subsystems; reactions are grouped by the subsystem or pathway that their identifiers have in BiGG, VMH, KEGG or MetaCyc, so a group may be only a fragment of its pathway.

reaction | equation | compartment | EC | gene rule | PMID
1D myo Inositol 1 phosphate phosphohydrolase | H2O + Inositol 1-phosphate => Phosphate + L-Inositol | cytosol | 3.1.3.25 | FNEF8-bin_6_._genome_._CDS_._4451 | -
myo inositol hexakisphosphate 4 phosphohydrolase | H2O + Phytate <=> Phosphate + H+ + Inositol 1,2,3,5,6-pentakisphosphate | cytosol | 3.1.3.26, 3.1.3.62 | FNEF8-bin_6_._genome_._CDS_._3351 or FNEF8-bin_6_._genome_._CDS_._4744 | -
1D myo Inositol 4 phosphate phosphohydrolase | H2O + Inositol 4-phosphate => Phosphate + L-Inositol | cytosol | 3.1.3.25 | FNEF8-bin_6_._genome_._CDS_._4451 | -
ATP:1D-myo-inositol-1,4,5-trisphosphate 3-phosphotransferase | ATP + Ins(1,4,5)P3 <=> ADP + Inositol 1,3,4,5-tetrakisphosphate | cytosol | 2.7.1.127 | FNEF8-bin_6_._genome_._CDS_._4639 | -

Subsystem: Inositol phosphate metabolism